Lactobacillus nagelii DSM 13675 (Tjmoutinho/Lactobacillus): Transport
Organism: Liquorilactobacillus nagelii DSM 13675
99 reactions and 104 genes.
The model file names no subsystems; reactions are grouped by the subsystem or pathway that their identifiers have in BiGG, VMH, KEGG or MetaCyc, so a group may be only a fragment of its pathway.

1. hydrogenase (ubiquinone-8: 2 protons) (rxn10118_c), EC 1.18.99.1
   2 H+ [cytosol] + H2 [cytosol] + Ubiquinone-8 [cytosol] => 2 H+ [extracellular] + Ubiquinol-8 [cytosol]
   Genes: 1122150_._3_._peg_._2329

2. L-methionine R-oxide transport via ABC system (rxn05614_c)
   H2O [cytosol] + ATP [cytosol] + L-methionine R-oxide [extracellular] => ADP [cytosol] + Phosphate [cytosol] + H+ [cytosol] + L-methionine R-oxide [cytosol]
   Genes: 1122150_._3_._peg_._879 and 1122150_._3_._peg_._881

3. Lead (Pb+2) ABC transporter (rxn10344_c)
   H2O [cytosol] + ATP [cytosol] + Pb [cytosol] => ADP [cytosol] + Phosphate [cytosol] + H+ [cytosol] + Pb [extracellular]
   Genes: 1122150_._3_._peg_._1072 or 1122150_._3_._peg_._2213 or 1122150_._3_._peg_._2382

4. glycine transport in/out via proton symport (rxn05582_c), EC 2.A.3.1.-
   Glycine [extracellular] + H+ [extracellular] <=> Glycine [cytosol] + H+ [cytosol]
   Genes: 1122150_._3_._peg_._1236 or 1122150_._3_._peg_._1318 or 1122150_._3_._peg_._140

5. oligopeptide-transporting ATPase (rxn05542_c), EC 3.6.3.23, 3.A.1.5.-
   H2O [cytosol] + ATP [cytosol] + L-alanylglycine [extracellular] => ADP [cytosol] + Phosphate [cytosol] + H+ [cytosol] + L-alanylglycine [cytosol]
   Genes: (1122150_._3_._peg_._2450 or 1122150_._3_._peg_._866) or (1122150_._3_._peg_._2448 or 1122150_._3_._peg_._868) or (1122150_._3_._peg_._2449 or 1122150_._3_._peg_._865) or (1122150_._3_._peg_._1244 or 1122150_._3_._peg_._1822 or 1122150_._3_._peg_._2445 or 1122150_._3_._peg_._2446 or 1122150_._3_._peg_._2464 or 1122150_._3_._peg_._694 or 1122150_._3_._peg_._869)

6. Dipeptide transport via ABC system (ala-thr) (rxn05545_c), EC 3.A.1.5.-
   H2O [cytosol] + ATP [cytosol] + ala-L-Thr-L [extracellular] => ADP [cytosol] + Phosphate [cytosol] + H+ [cytosol] + ala-L-Thr-L [cytosol]
   Genes: (1122150_._3_._peg_._2450 or 1122150_._3_._peg_._866) or (1122150_._3_._peg_._2448 or 1122150_._3_._peg_._868) or (1122150_._3_._peg_._2449 or 1122150_._3_._peg_._865) or (1122150_._3_._peg_._1244 or 1122150_._3_._peg_._1822 or 1122150_._3_._peg_._2445 or 1122150_._3_._peg_._2446 or 1122150_._3_._peg_._2464 or 1122150_._3_._peg_._694 or 1122150_._3_._peg_._869)

7. Dipeptide transport via ABC system (ala-glu) (rxn05541_c), EC 3.A.1.5.-
   H2O [cytosol] + ATP [cytosol] + ala-L-glu-L [extracellular] => ADP [cytosol] + Phosphate [cytosol] + H+ [cytosol] + ala-L-glu-L [cytosol]
   Genes: (1122150_._3_._peg_._2450 or 1122150_._3_._peg_._866) or (1122150_._3_._peg_._2448 or 1122150_._3_._peg_._868) or (1122150_._3_._peg_._2449 or 1122150_._3_._peg_._865) or (1122150_._3_._peg_._1244 or 1122150_._3_._peg_._1822 or 1122150_._3_._peg_._2445 or 1122150_._3_._peg_._2446 or 1122150_._3_._peg_._2464 or 1122150_._3_._peg_._694 or 1122150_._3_._peg_._869)

8. salicin transport via PEP:Pyr PTS (rxn05647_c)
   Phosphoenolpyruvate [cytosol] + Salicin [extracellular] <=> Pyruvate [cytosol] + Salicin-6P [cytosol]
   Genes: (1122150_._3_._peg_._1702 or 1122150_._3_._peg_._26) and (1122150_._3_._peg_._1702 or 1122150_._3_._peg_._26) and (1122150_._3_._peg_._1702 or 1122150_._3_._peg_._26) and 1122150_._3_._peg_._2161

9. D-glucosamine transport via PEP:Pyr PTS (rxn05569_c)
   Phosphoenolpyruvate [cytosol] + GLUM [extracellular] <=> Pyruvate [cytosol] + D-Glucosamine phosphate [cytosol]
   Genes: 1122150_._3_._peg_._2161

10. D-fructose transport via PEP:Pyr PTS (rxn05560_c)
   Phosphoenolpyruvate [cytosol] + D-Fructose [extracellular] <=> Pyruvate [cytosol] + D-fructose-1-phosphate [cytosol]
   Genes: ((1122150_._3_._peg_._2235 or 1122150_._3_._peg_._646 or 1122150_._3_._peg_._660) and (1122150_._3_._peg_._2235 or 1122150_._3_._peg_._647 or 1122150_._3_._peg_._660) and (1122150_._3_._peg_._2235 or 1122150_._3_._peg_._660) and 1122150_._3_._peg_._2161) or 1122150_._3_._peg_._648

11. mannitol transport via PEP:Pyr PTS (rxn05617_c)
   Phosphoenolpyruvate [cytosol] + D-Mannitol [extracellular] <=> Pyruvate [cytosol] + D-mannitol-1-phosphate [cytosol]
   Genes: 1122150_._3_._peg_._1719 and 1122150_._3_._peg_._1721 and 1122150_._3_._peg_._1721 and 1122150_._3_._peg_._2161

12. maltose transport via PEP:Pyr PTS (rxn05607_c)
   Phosphoenolpyruvate [cytosol] + Maltose [extracellular] <=> Pyruvate [cytosol] + maltose-6-phosphate [cytosol]
   Genes: 1122150_._3_._peg_._2161

13. sucrose transport via PEP:Pyr PTS (rxn05655_c)
   Phosphoenolpyruvate [cytosol] + Sucrose [extracellular] <=> Pyruvate [cytosol] + 6-Phosphosucrose [cytosol]
   Genes: 1122150_._3_._peg_._1912 and 1122150_._3_._peg_._1912 and 1122150_._3_._peg_._2161

14. Galactitol transport via PEP:Pyr PTS (rxn05567_c)
   Phosphoenolpyruvate [cytosol] + Dulcose [extracellular] <=> Pyruvate [cytosol] + Galactitol 1-phosphate [cytosol]
   Genes: 1122150_._3_._peg_._2161

15. N-Acetyl-D-glucosamine transport via PEP:Pyr PTS (rxn05485_c)
   Phosphoenolpyruvate [cytosol] + N-Acetyl-D-glucosamine [extracellular] <=> Pyruvate [cytosol] + N-Acetyl-D-glucosamine 6-phosphate [cytosol]
   Genes: 1122150_._3_._peg_._2161

16. arbutin transport via PEP:Pyr PTS (rxn05501_c)
   Phosphoenolpyruvate [cytosol] + Ursin [extracellular] <=> Pyruvate [cytosol] + Arbutin-6P [cytosol]
   Genes: (1122150_._3_._peg_._1702 or 1122150_._3_._peg_._26) and (1122150_._3_._peg_._1702 or 1122150_._3_._peg_._26) and (1122150_._3_._peg_._1702 or 1122150_._3_._peg_._26) and 1122150_._3_._peg_._2161

17. D-sorbitol transport via PEP:Pyr PTS (rxn10184_c)
   Phosphoenolpyruvate [cytosol] + Sorbitol [extracellular] <=> Pyruvate [cytosol] + Sorbitol 6-phosphate [cytosol]
   Genes: 1122150_._3_._peg_._1054 and 1122150_._3_._peg_._1056 and 1122150_._3_._peg_._2161

18. D-mannose transport via PEP:Pyr PTS (rxn05610_c)
   Phosphoenolpyruvate [cytosol] + D-Mannose [extracellular] <=> Pyruvate [cytosol] + D-mannose-6-phosphate [cytosol]
   Genes: (1122150_._3_._peg_._1809 or 1122150_._3_._peg_._2347) or ((1122150_._3_._peg_._1811 or 1122150_._3_._peg_._2344 or 1122150_._3_._peg_._2345) and (1122150_._3_._peg_._2344 or 1122150_._3_._peg_._2345) and 1122150_._3_._peg_._2161 and 1122150_._3_._peg_._2346)

19. D-glucose transport via PEP:Pyr PTS (rxn05226_c)
   D-Glucose [extracellular] + Phosphoenolpyruvate [cytosol] <=> Pyruvate [cytosol] + D-glucose-6-phosphate [cytosol]
   Genes: 1122150_._3_._peg_._2161

20. trehalose transport via PEP:Pyr PTS (rxn02005_c)
   Phosphoenolpyruvate [cytosol] + TRHL [extracellular] <=> Pyruvate [cytosol] + Trehalose 6-phosphate [cytosol]
   Genes: 1122150_._3_._peg_._2161 and 1122150_._3_._peg_._551 and 1122150_._3_._peg_._551

21. cellobiose transport via PEP:Pyr PTS (rxn05518_c)
   Phosphoenolpyruvate [cytosol] + CELB [extracellular] <=> Pyruvate [cytosol] + cellobiose 6-phoshate [cytosol]
   Genes: ((1122150_._3_._peg_._1274 or 1122150_._3_._peg_._2479 or 1122150_._3_._peg_._423 or 1122150_._3_._peg_._587) and (1122150_._3_._peg_._1276 or 1122150_._3_._peg_._2478 or 1122150_._3_._peg_._421 or 1122150_._3_._peg_._588)) or (1122150_._3_._peg_._1275 or 1122150_._3_._peg_._2477 or 1122150_._3_._peg_._422 or 1122150_._3_._peg_._586)

22. Cadmium-translocating P-type ATPase (rxn05516_c), EC 3.6.3.3, 3.6.3.46, 3.A.3.-.-
   H2O [cytosol] + ATP [cytosol] + Cd2+ [cytosol] => ADP [cytosol] + Phosphate [cytosol] + H+ [cytosol] + Cd2+ [extracellular]
   Genes: 1122150_._3_._peg_._1072 or 1122150_._3_._peg_._2213 or 1122150_._3_._peg_._2382

23. ATP phosphohydrolase (glycerol-3-phosphate-importing) (rxn05158_c), EC 3.6.3.20, 7.6.2.j
   H2O [cytosol] + ATP [cytosol] + Glycerol-3-phosphate [extracellular] => ADP [cytosol] + Phosphate [cytosol] + H+ [cytosol] + Glycerol-3-phosphate [cytosol]
   Genes: 1122150_._3_._peg_._1921 or 1122150_._3_._peg_._1919 or 1122150_._3_._peg_._1920

24. H2Ot5 (rxn05319_c)
   H2O [cytosol] => H2O [extracellular]

25. Na+/glutamate symport (rxn05298_c)
   L-Glutamate [extracellular] + Na+ [extracellular] <=> L-Glutamate [cytosol] + Na+ [cytosol]
   Genes: 1122150_._3_._peg_._1973

26. oligopeptide-transporting ATPase (rxn05539_c), EC 3.6.3.23, 3.A.1.5.-
   H2O [cytosol] + ATP [cytosol] + Cys-Gly [extracellular] => ADP [cytosol] + Phosphate [cytosol] + H+ [cytosol] + Cys-Gly [cytosol]
   Genes: (1122150_._3_._peg_._2450 or 1122150_._3_._peg_._866) or (1122150_._3_._peg_._2448 or 1122150_._3_._peg_._868) or (1122150_._3_._peg_._2449 or 1122150_._3_._peg_._865) or (1122150_._3_._peg_._1244 or 1122150_._3_._peg_._1822 or 1122150_._3_._peg_._2445 or 1122150_._3_._peg_._2446 or 1122150_._3_._peg_._2464 or 1122150_._3_._peg_._694 or 1122150_._3_._peg_._869)

27. Ammonia transport via diffusion (rxn05466_c)
   NH3 [extracellular] <=> NH3 [cytosol]
   Genes: 1122150_._3_._peg_._114

28. arginine/ornithine antiporter (rxn10131_c)
   L-Arginine [extracellular] + Ornithine [cytosol] <=> L-Arginine [cytosol] + Ornithine [extracellular]
   Genes: 1122150_._3_._peg_._1261 or 1122150_._3_._peg_._1263

29. nickel transport via ABC system (rxn05174_c), EC 3.6.3.24, 7.2.2.i
   H2O [cytosol] + ATP [cytosol] + Ni2+ [extracellular] => ADP [cytosol] + Phosphate [cytosol] + H+ [cytosol] + Ni2+ [cytosol]
   Genes: 1122150_._3_._peg_._1683 or 1122150_._3_._peg_._631

30. iron (II) transport via ABC system (rxn05555_c)
   H2O [cytosol] + ATP [cytosol] + Fe2+ [extracellular] => ADP [cytosol] + Phosphate [cytosol] + H+ [cytosol] + Fe2+ [cytosol]
   Genes: 1122150_._3_._peg_._133

31. NMN permease (rxn10181_c)
   Nicotinamide ribonucleotide [extracellular] <=> Nicotinamide ribonucleotide [cytosol]
   Genes: 1122150_._3_._peg_._1050

32. oligopeptide-transporting ATPase (rxn05535_c), EC 3.6.3.23, 3.A.1.5.-
   H2O [cytosol] + ATP [cytosol] + Gly-Met [extracellular] => ADP [cytosol] + Phosphate [cytosol] + H+ [cytosol] + Gly-Met [cytosol]
   Genes: (1122150_._3_._peg_._2450 or 1122150_._3_._peg_._866) or (1122150_._3_._peg_._2448 or 1122150_._3_._peg_._868) or (1122150_._3_._peg_._2449 or 1122150_._3_._peg_._865) or (1122150_._3_._peg_._1244 or 1122150_._3_._peg_._1822 or 1122150_._3_._peg_._2445 or 1122150_._3_._peg_._2446 or 1122150_._3_._peg_._2464 or 1122150_._3_._peg_._694 or 1122150_._3_._peg_._869)

33. phosphate-transporting ATPase (rxn05145_c), EC 3.6.3.27, 3.A.1.7.-, 7.3.2.1
   H2O [cytosol] + ATP [cytosol] + Phosphate [extracellular] <=> ADP [cytosol] + 2 Phosphate [cytosol] + H+ [cytosol]
   Genes: (1122150_._3_._peg_._125 or 1122150_._3_._peg_._2096) and (1122150_._3_._peg_._127 or 1122150_._3_._peg_._2095) and (1122150_._3_._peg_._128 or 1122150_._3_._peg_._2094) and (1122150_._3_._peg_._129 or 1122150_._3_._peg_._130 or 1122150_._3_._peg_._2093)

34. nonpolar-amino-acid-transporting ATPase (rxn05219_c), EC 3.6.3.22
   H2O [cytosol] + ATP [cytosol] + L-Methionine [extracellular] => ADP [cytosol] + Phosphate [cytosol] + L-Methionine [cytosol] + H+ [cytosol]
   Genes: 1122150_._3_._peg_._879 and 1122150_._3_._peg_._881

35. cytochrome oxidase bo3 (ubiquinol-8: 2.5 protons) (rxn10113_c)
   0.5 O2 [cytosol] + 2.5 H+ [cytosol] + Ubiquinol-8 [cytosol] => H2O [cytosol] + 2.5 H+ [extracellular] + Ubiquinone-8 [cytosol]
   Genes: 1122150_._3_._peg_._2329 and 1122150_._3_._peg_._2330

36. Choline ABC transport (rxn05184_c)
   H2O [cytosol] + ATP [cytosol] + Choline sulfate [extracellular] => ADP [cytosol] + Phosphate [cytosol] + H+ [cytosol] + Choline sulfate [cytosol]
   Genes: 1122150_._3_._peg_._871

37. zinc transport via ABC system (rxn05150_c), EC 3.A.1.15.-, 7.2.2.s
   H2O [cytosol] + ATP [cytosol] + Zn2+ [extracellular] => ADP [cytosol] + Phosphate [cytosol] + Zn2+ [cytosol] + H+ [cytosol]
   Genes: 1122150_._3_._peg_._298

38. choline transport via ABC system (rxn05159_c)
   H2O [cytosol] + ATP [cytosol] + Choline [extracellular] => ADP [cytosol] + Phosphate [cytosol] + H+ [cytosol] + Choline [cytosol]
   Genes: 1122150_._3_._peg_._871

39. oligopeptide-transporting ATPase (rxn05533_c), EC 3.6.3.23, 3.A.1.5.-
   H2O [cytosol] + ATP [cytosol] + ala-L-asp-L [extracellular] => ADP [cytosol] + Phosphate [cytosol] + H+ [cytosol] + ala-L-asp-L [cytosol]
   Genes: (1122150_._3_._peg_._2450 or 1122150_._3_._peg_._866) or (1122150_._3_._peg_._2448 or 1122150_._3_._peg_._868) or (1122150_._3_._peg_._2449 or 1122150_._3_._peg_._865) or (1122150_._3_._peg_._1244 or 1122150_._3_._peg_._1822 or 1122150_._3_._peg_._2445 or 1122150_._3_._peg_._2446 or 1122150_._3_._peg_._2464 or 1122150_._3_._peg_._694 or 1122150_._3_._peg_._869)

40. Gly-Phe ABC transporters (rxn12850_c), EC 3.A.1.5.-
   H2O [cytosol] + ATP [cytosol] + Gly-Phe [extracellular] => ADP [cytosol] + Phosphate [cytosol] + H+ [cytosol] + Gly-Phe [cytosol]
   Genes: (1122150_._3_._peg_._2450 or 1122150_._3_._peg_._866) or (1122150_._3_._peg_._2448 or 1122150_._3_._peg_._868) or (1122150_._3_._peg_._2449 or 1122150_._3_._peg_._865) or (1122150_._3_._peg_._1244 or 1122150_._3_._peg_._1822 or 1122150_._3_._peg_._2445 or 1122150_._3_._peg_._2446 or 1122150_._3_._peg_._2464 or 1122150_._3_._peg_._694 or 1122150_._3_._peg_._869)

41. D-serine transport via proton symport (rxn05649_c), EC 2.A.3.1.-
   H+ [extracellular] + D-Serine [extracellular] <=> H+ [cytosol] + D-Serine [cytosol]
   Genes: 1122150_._3_._peg_._1236 or 1122150_._3_._peg_._1318 or 1122150_._3_._peg_._140

42. SERt2 (rxn05307_c), EC 2.A.42.-.-
   L-Serine [extracellular] + H+ [extracellular] <=> L-Serine [cytosol] + H+ [cytosol]
   Genes: 1122150_._3_._peg_._1236 or 1122150_._3_._peg_._1318 or 1122150_._3_._peg_._140

43. D-xylose transport in via proton symport (rxn05671_c)
   H+ [extracellular] + Xylose [extracellular] <=> H+ [cytosol] + Xylose [cytosol]
   Genes: 1122150_._3_._peg_._303

44. D-methionine transport via ABC system (rxn05183_c), EC 7.4.2.j
   H2O [cytosol] + ATP [cytosol] + D-Methionine [extracellular] => ADP [cytosol] + Phosphate [cytosol] + H+ [cytosol] + D-Methionine [cytosol]
   Genes: 1122150_._3_._peg_._879 and 1122150_._3_._peg_._881

45. Gly-Cys ABC transporters (rxn12848_c), EC 3.A.1.5.-
   H2O [cytosol] + ATP [cytosol] + Gly-Cys [extracellular] => ADP [cytosol] + Phosphate [cytosol] + H+ [cytosol] + Gly-Cys [cytosol]
   Genes: (1122150_._3_._peg_._2450 or 1122150_._3_._peg_._866) or (1122150_._3_._peg_._2448 or 1122150_._3_._peg_._868) or (1122150_._3_._peg_._2449 or 1122150_._3_._peg_._865) or (1122150_._3_._peg_._1244 or 1122150_._3_._peg_._1822 or 1122150_._3_._peg_._2445 or 1122150_._3_._peg_._2446 or 1122150_._3_._peg_._2464 or 1122150_._3_._peg_._694 or 1122150_._3_._peg_._869)

46. Xanthine ion-coupled transport (rxn05202_c), EC 2.A.40.-.-
   H+ [extracellular] + XAN [extracellular] <=> H+ [cytosol] + XAN [cytosol]
   Genes: 1122150_._3_._peg_._2219

47. oligopeptide-transporting ATPase (rxn05547_c), EC 3.6.3.23, 3.A.1.5.-
   H2O [cytosol] + ATP [cytosol] + Gly-Gln [extracellular] => ADP [cytosol] + Phosphate [cytosol] + H+ [cytosol] + Gly-Gln [cytosol]
   Genes: (1122150_._3_._peg_._2450 or 1122150_._3_._peg_._866) or (1122150_._3_._peg_._2448 or 1122150_._3_._peg_._868) or (1122150_._3_._peg_._2449 or 1122150_._3_._peg_._865) or (1122150_._3_._peg_._1244 or 1122150_._3_._peg_._1822 or 1122150_._3_._peg_._2445 or 1122150_._3_._peg_._2446 or 1122150_._3_._peg_._2464 or 1122150_._3_._peg_._694 or 1122150_._3_._peg_._869)

48. allantoin transport in via proton symport (rxn05682_c)
   H+ [extracellular] + Allantoin [extracellular] <=> H+ [cytosol] + Allantoin [cytosol]
   Genes: 1122150_._3_._peg_._1747

49. riboflavin transport in via proton symport (rxn05645_c)
   H+ [extracellular] + Riboflavin [extracellular] <=> H+ [cytosol] + Riboflavin [cytosol]
   Genes: 1122150_._3_._peg_._1599

50. D-alanine transport via proton symport (rxn05494_c), EC 2.A.3.1.-
   H+ [extracellular] + D-Alanine [extracellular] <=> H+ [cytosol] + D-Alanine [cytosol]
   Genes: (1122150_._3_._peg_._1236 or 1122150_._3_._peg_._1318 or 1122150_._3_._peg_._140) or (1122150_._3_._peg_._1236 or 1122150_._3_._peg_._1318 or 1122150_._3_._peg_._140)

51. D-galactose transport in via proton symport (rxn05566_c)
   H+ [extracellular] + Galactose [extracellular] <=> H+ [cytosol] + Galactose [cytosol]
   Genes: 1122150_._3_._peg_._1846

52. cytosine transport in via proton symport (rxn05527_c)
   H+ [extracellular] + Cytosine [extracellular] <=> H+ [cytosol] + Cytosine [cytosol]
   Genes: 1122150_._3_._peg_._1747

53. Na+/malate symporter (rxn05207_c)
   L-Malate [extracellular] + Na+ [extracellular] <=> L-Malate [cytosol] + Na+ [cytosol]
   Genes: 1122150_._3_._peg_._1781 or 1122150_._3_._peg_._1937 or 1122150_._3_._peg_._810

54. Maltose permease MAL31 (rxn05605_c), EC 2.A.56.-.-
   H+ [extracellular] + L-Malate [extracellular] <=> H+ [cytosol] + L-Malate [cytosol]
   Genes: 1122150_._3_._peg_._1781 or 1122150_._3_._peg_._1937 or 1122150_._3_._peg_._810

55. Thiamine transporter (rxn09657_c)
   H+ [extracellular] + Thiamin [extracellular] <=> H+ [cytosol] + Thiamin [cytosol]
   Genes: 1122150_._3_._peg_._1747

56. L-lysine reversible transport via proton symport (rxn09674_c)
   L-Lysine [extracellular] + H+ [extracellular] <=> L-Lysine [cytosol] + H+ [cytosol]
   Genes: 1122150_._3_._peg_._2509

57. Gly-Try ABC transporters (rxn12851_c), EC 3.A.1.5.-
   H2O [cytosol] + ATP [cytosol] + Gly-Tyr [extracellular] => ADP [cytosol] + Phosphate [cytosol] + H+ [cytosol] + Gly-Tyr [cytosol]
   Genes: (1122150_._3_._peg_._2450 or 1122150_._3_._peg_._866) or (1122150_._3_._peg_._2448 or 1122150_._3_._peg_._868) or (1122150_._3_._peg_._2449 or 1122150_._3_._peg_._865) or (1122150_._3_._peg_._1244 or 1122150_._3_._peg_._1822 or 1122150_._3_._peg_._2445 or 1122150_._3_._peg_._2446 or 1122150_._3_._peg_._2464 or 1122150_._3_._peg_._694 or 1122150_._3_._peg_._869)

58. ATP phosphohydrolase (ferric-ion-transporting) (rxn05195_c), EC 3.6.3.30, 7.2.2.e
   H2O [cytosol] + ATP [cytosol] + fe3 [extracellular] => ADP [cytosol] + Phosphate [cytosol] + H+ [cytosol] + fe3 [cytosol]

59. Proton sodium antiport (rxn05209_c)
   H+ [cytosol] + Na+ [extracellular] <=> H+ [extracellular] + Na+ [cytosol]
   Genes: (1122150_._3_._peg_._1716 or 1122150_._3_._peg_._480) or 1122150_._3_._peg_._118 or (1122150_._3_._peg_._118 and 1122150_._3_._peg_._2284)

60. manganese transport in via proton symport (rxn05618_c), EC 2.A.55.-.-
   Mn2+ [extracellular] + H+ [extracellular] => Mn2+ [cytosol] + H+ [cytosol]
   Genes: 1122150_._3_._peg_._2403 or 1122150_._3_._peg_._538 or 1122150_._3_._peg_._681

61. cobalt transport in/out via permease (no H+) (rxn10474_c)
   Co2+ [cytosol] <=> Co2+ [extracellular]
   Genes: 1122150_._3_._peg_._838

62. L-methionine S-oxide transport via ABC system (rxn05613_c)
   H2O [cytosol] + ATP [cytosol] + L-Methionine S-oxide [extracellular] => ADP [cytosol] + Phosphate [cytosol] + H+ [cytosol] + L-Methionine S-oxide [cytosol]
   Genes: 1122150_._3_._peg_._879 and 1122150_._3_._peg_._881

63. chlorideion transport out via diffusion (rxn10473_c)
   Cl- [cytosol] <=> Cl- [extracellular]
   Genes: 1122150_._3_._peg_._1777 or 1122150_._3_._peg_._1778

64. Transport of a-ketoglutarate, extracellular (rxn05493_c), EC 2.A.1.6.-
   2-Oxoglutarate [extracellular] + H+ [extracellular] <=> 2-Oxoglutarate [cytosol] + H+ [cytosol]
   Genes: 1122150_._3_._peg_._1781 or 1122150_._3_._peg_._1937 or 1122150_._3_._peg_._810

65. Mercury (Hg+2) ABC transporter (rxn10343_c)
   H2O [cytosol] + ATP [cytosol] + Hg2+ [cytosol] => ADP [cytosol] + Phosphate [cytosol] + H+ [cytosol] + Hg2+ [extracellular]
   Genes: 1122150_._3_._peg_._1072 or 1122150_._3_._peg_._2213 or 1122150_._3_._peg_._2382

66. oligopeptide-transporting ATPase (rxn05544_c), EC 3.6.3.23, 3.A.1.5.-
   H2O [cytosol] + ATP [cytosol] + Ala-Leu [extracellular] => ADP [cytosol] + Phosphate [cytosol] + H+ [cytosol] + Ala-Leu [cytosol]
   Genes: (1122150_._3_._peg_._2450 or 1122150_._3_._peg_._866) or (1122150_._3_._peg_._2448 or 1122150_._3_._peg_._868) or (1122150_._3_._peg_._2449 or 1122150_._3_._peg_._865) or (1122150_._3_._peg_._1244 or 1122150_._3_._peg_._1822 or 1122150_._3_._peg_._2445 or 1122150_._3_._peg_._2446 or 1122150_._3_._peg_._2464 or 1122150_._3_._peg_._694 or 1122150_._3_._peg_._869)

67. oligopeptide-transporting ATPase (rxn05537_c), EC 3.6.3.23
   H2O [cytosol] + ATP [cytosol] + gly-asp-L [extracellular] => ADP [cytosol] + Phosphate [cytosol] + H+ [cytosol] + gly-asp-L [cytosol]
   Genes: (1122150_._3_._peg_._2450 or 1122150_._3_._peg_._866) or (1122150_._3_._peg_._2448 or 1122150_._3_._peg_._868) or (1122150_._3_._peg_._2449 or 1122150_._3_._peg_._865) or (1122150_._3_._peg_._1244 or 1122150_._3_._peg_._1822 or 1122150_._3_._peg_._2445 or 1122150_._3_._peg_._2446 or 1122150_._3_._peg_._2464 or 1122150_._3_._peg_._694 or 1122150_._3_._peg_._869)

68. cytochrome oxidase bd (menaquinol-8: 2 protons) (rxn10806_c)
   0.5 O2 [cytosol] + 2 H+ [cytosol] + Menaquinol 8 [cytosol] => H2O [cytosol] + 2 H+ [extracellular] + Menaquinone 8 [cytosol]
   Genes: 1122150_._3_._peg_._2329 or 1122150_._3_._peg_._2330

69. Hypoxanthine ion-coupled transport (rxn05201_c)
   H+ [extracellular] + HYXN [extracellular] <=> H+ [cytosol] + HYXN [cytosol]
   Genes: 1122150_._3_._peg_._1127 or 1122150_._3_._peg_._1965 or 1122150_._3_._peg_._1966

70. Dipeptide transport via ABC system (gly-pro-L) (rxn05538_c), EC 3.A.1.5.-
   H2O [cytosol] + ATP [cytosol] + gly-pro-L [extracellular] => ADP [cytosol] + Phosphate [cytosol] + H+ [cytosol] + gly-pro-L [cytosol]
   Genes: (1122150_._3_._peg_._2450 or 1122150_._3_._peg_._866) or (1122150_._3_._peg_._2448 or 1122150_._3_._peg_._868) or (1122150_._3_._peg_._2449 or 1122150_._3_._peg_._865) or (1122150_._3_._peg_._1244 or 1122150_._3_._peg_._1822 or 1122150_._3_._peg_._2445 or 1122150_._3_._peg_._2446 or 1122150_._3_._peg_._2464 or 1122150_._3_._peg_._694 or 1122150_._3_._peg_._869)

71. Gly-Leu ABC transporters (rxn12849_c), EC 3.A.1.5.-
   H2O [cytosol] + ATP [cytosol] + Gly-Leu [extracellular] => ADP [cytosol] + Phosphate [cytosol] + H+ [cytosol] + Gly-Leu [cytosol]
   Genes: (1122150_._3_._peg_._2450 or 1122150_._3_._peg_._866) or (1122150_._3_._peg_._2448 or 1122150_._3_._peg_._868) or (1122150_._3_._peg_._2449 or 1122150_._3_._peg_._865) or (1122150_._3_._peg_._1244 or 1122150_._3_._peg_._1822 or 1122150_._3_._peg_._2445 or 1122150_._3_._peg_._2446 or 1122150_._3_._peg_._2464 or 1122150_._3_._peg_._694 or 1122150_._3_._peg_._869)

72. Biotin ABC transporter (rxn05223_c)
   H2O [cytosol] + ATP [cytosol] + BIOT [extracellular] => ADP [cytosol] + Phosphate [cytosol] + H+ [cytosol] + BIOT [cytosol]
   Genes: 1122150_._3_._peg_._1033

73. O2 transport via diffusion (rxn05468_c)
   O2 [extracellular] <=> O2 [cytosol]

74. Dipeptide transport via ABC system (gly-glu) (rxn05534_c)
   H2O [cytosol] + ATP [cytosol] + gly-glu-L [extracellular] => ADP [cytosol] + Phosphate [cytosol] + H+ [cytosol] + gly-glu-L [cytosol]
   Genes: (1122150_._3_._peg_._2450 or 1122150_._3_._peg_._866) or (1122150_._3_._peg_._2448 or 1122150_._3_._peg_._868) or (1122150_._3_._peg_._2449 or 1122150_._3_._peg_._865) or (1122150_._3_._peg_._1244 or 1122150_._3_._peg_._1822 or 1122150_._3_._peg_._2445 or 1122150_._3_._peg_._2446 or 1122150_._3_._peg_._2464 or 1122150_._3_._peg_._694 or 1122150_._3_._peg_._869)

75. oligopeptide-transporting ATPase (rxn05540_c), EC 3.6.3.23, 3.A.1.5.-
   H2O [cytosol] + ATP [cytosol] + Ala-Gln [extracellular] => ADP [cytosol] + Phosphate [cytosol] + H+ [cytosol] + Ala-Gln [cytosol]
   Genes: (1122150_._3_._peg_._2450 or 1122150_._3_._peg_._866) or (1122150_._3_._peg_._2448 or 1122150_._3_._peg_._868) or (1122150_._3_._peg_._2449 or 1122150_._3_._peg_._865) or (1122150_._3_._peg_._1244 or 1122150_._3_._peg_._1822 or 1122150_._3_._peg_._2445 or 1122150_._3_._peg_._2446 or 1122150_._3_._peg_._2464 or 1122150_._3_._peg_._694 or 1122150_._3_._peg_._869)

76. Uracil permease (rxn05197_c), EC 2.A.40.-.-
   H+ [extracellular] + Uracil [extracellular] <=> H+ [cytosol] + Uracil [cytosol]
   Genes: 1122150_._3_._peg_._1747 or 1122150_._3_._peg_._1007

77. Dipeptide transport via ABC system (met-ala) (rxn05536_c), EC 3.A.1.5.-
   H2O [cytosol] + ATP [cytosol] + met-L-ala-L [extracellular] => ADP [cytosol] + Phosphate [cytosol] + H+ [cytosol] + met-L-ala-L [cytosol]
   Genes: (1122150_._3_._peg_._2450 or 1122150_._3_._peg_._866) or (1122150_._3_._peg_._2448 or 1122150_._3_._peg_._868) or (1122150_._3_._peg_._2449 or 1122150_._3_._peg_._865) or (1122150_._3_._peg_._1244 or 1122150_._3_._peg_._1822 or 1122150_._3_._peg_._2445 or 1122150_._3_._peg_._2446 or 1122150_._3_._peg_._2464 or 1122150_._3_._peg_._694 or 1122150_._3_._peg_._869)

78. Dipeptide transport via ABC system (gly-asn) (rxn05546_c), EC 3.A.1.5.-
   H2O [cytosol] + ATP [cytosol] + gly-asn-L [extracellular] => ADP [cytosol] + Phosphate [cytosol] + H+ [cytosol] + gly-asn-L [cytosol]
   Genes: (1122150_._3_._peg_._2450 or 1122150_._3_._peg_._866) or (1122150_._3_._peg_._2448 or 1122150_._3_._peg_._868) or (1122150_._3_._peg_._2449 or 1122150_._3_._peg_._865) or (1122150_._3_._peg_._1244 or 1122150_._3_._peg_._1822 or 1122150_._3_._peg_._2445 or 1122150_._3_._peg_._2446 or 1122150_._3_._peg_._2464 or 1122150_._3_._peg_._694 or 1122150_._3_._peg_._869)

79. Potassium uptake (rxn05206_c), EC 1.A.1.-.-
   K+ [extracellular] <=> K+ [cytosol]
   Genes: 1122150_._3_._peg_._1302

80. oligopeptide-transporting ATPase (rxn05543_c), EC 3.6.3.23, 3.A.1.5.-
   H2O [cytosol] + ATP [cytosol] + Ala-His [extracellular] => ADP [cytosol] + Phosphate [cytosol] + H+ [cytosol] + Ala-His [cytosol]
   Genes: (1122150_._3_._peg_._2450 or 1122150_._3_._peg_._866) or (1122150_._3_._peg_._2448 or 1122150_._3_._peg_._868) or (1122150_._3_._peg_._2449 or 1122150_._3_._peg_._865) or (1122150_._3_._peg_._1244 or 1122150_._3_._peg_._1822 or 1122150_._3_._peg_._2445 or 1122150_._3_._peg_._2446 or 1122150_._3_._peg_._2464 or 1122150_._3_._peg_._694 or 1122150_._3_._peg_._869)

81. thiamine transport via ABC system (rxn05177_c), EC 7.6.2.p
   H2O [cytosol] + ATP [cytosol] + Thiamin [extracellular] => ADP [cytosol] + Phosphate [cytosol] + H+ [cytosol] + Thiamin [cytosol]
   Genes: 1122150_._3_._peg_._718

82. Myo-inositol transporter 1 (rxn05593_c)
   H+ [extracellular] + L-Inositol [extracellular] <=> H+ [cytosol] + L-Inositol [cytosol]
   Genes: 1122150_._3_._peg_._845

83. CO2 transporter via diffusion (rxn05467_c)
   CO2 [extracellular] <=> CO2 [cytosol]

84. nonpolar-amino-acid-transporting ATPase (rxn05179_c), EC 3.6.3.22
   H2O [cytosol] + ATP [cytosol] + L-Isoleucine [extracellular] => ADP [cytosol] + Phosphate [cytosol] + H+ [cytosol] + L-Isoleucine [cytosol]

85. sulfate transport in via proton symport (rxn05651_c), EC 2.A.53.-.-
   Sulfate [extracellular] + H+ [extracellular] => Sulfate [cytosol] + H+ [cytosol]

86. L-tryptophan transport in via proton symport (rxn05663_c), EC 2.A.3.1.-
   L-Tryptophan [extracellular] + H+ [extracellular] => L-Tryptophan [cytosol] + H+ [cytosol]

87. spermidine transport via ABC system (rxn05175_c), EC 3.6.3.31
   H2O [cytosol] + ATP [cytosol] + Spermidine [extracellular] => ADP [cytosol] + Phosphate [cytosol] + H+ [cytosol] + Spermidine [cytosol]

88. Heme transport via ABC system (rxn05148_c)
   H2O [cytosol] + ATP [cytosol] + Heme [extracellular] => ADP [cytosol] + Phosphate [cytosol] + Heme [cytosol] + H+ [cytosol]

89. Octadecanoate transport via proton symport (rxn10161_c)
   H+ [extracellular] + ocdca [extracellular] => H+ [cytosol] + ocdca [cytosol]

90. nonpolar-amino-acid-transporting ATPase (rxn05168_c), EC 3.6.3.22
   H2O [cytosol] + ATP [cytosol] + L-Valine [extracellular] => ADP [cytosol] + Phosphate [cytosol] + H+ [cytosol] + L-Valine [cytosol]

91. calcium transport in/out via proton antiporter (rxn05514_c), EC 2.A.19.-.-
   Ca2+ [extracellular] + H+ [cytosol] => Ca2+ [cytosol] + H+ [extracellular]

92. NADH dehydrogenase (demethylmenaquinone-8 & 2.8 protons) (rxn10124_c), EC 1.6.5.3
   NAD [cytosol] + 2.8 H+ [extracellular] + 2-Demethylmenaquinol 8 [cytosol] => NADH [cytosol] + 3.8 H+ [cytosol] + 2-Demethylmenaquinone 8 [cytosol]

93. Pantothenate sodium symporter (rxn10180_c)
   PAN [extracellular] + Na+ [extracellular] => PAN [cytosol] + Na+ [cytosol]

94. chorismate transport in/out via proton symport (rxn05519_c)
   H+ [extracellular] + Chorismate [extracellular] => H+ [cytosol] + Chorismate [cytosol]

95. folate transport via proton simport (rxn05255_c)
   H+ [extracellular] + Folate [extracellular] => H+ [cytosol] + Folate [cytosol]

96. Copper transport via ABC system (rxn10481_c)
   H2O [cytosol] + ATP [cytosol] + Cu2+ [extracellular] => ADP [cytosol] + Phosphate [cytosol] + Cu2+ [cytosol] + H+ [cytosol]
   Genes: 1122150_._3_._peg_._1072 or 1122150_._3_._peg_._2213 or 1122150_._3_._peg_._2382

97. Copper-transporting ATPase (rxn05528_c), EC 3.6.3.-, 3.6.3.4, 3.A.3.-.-
   H2O [cytosol] + ATP [cytosol] + Cu2+ [cytosol] => ADP [cytosol] + Phosphate [cytosol] + Cu2+ [extracellular] + H+ [cytosol]
   Genes: 1122150_._3_._peg_._1072 or 1122150_._3_._peg_._2213 or 1122150_._3_._peg_._2382

98. Mg2+-importing ATPase (rxn10571_c), EC 3.6.3.2, 7.2.2.m
   H2O [cytosol] + ATP [cytosol] + Mg [extracellular] => ADP [cytosol] + Phosphate [cytosol] + H+ [cytosol] + Mg [cytosol]

99. magnesium transport in/out via permease (no H+) (rxn05616_c), EC 1.A.35.-.-
   Mg [cytosol] <=> Mg [extracellular]
   Genes: 1122150_._3_._peg_._838